# Quorum sensing - Bacillus subtilis subsp. subtilis BAB-1
KEGG pathway bsy02024
Organism: Bacillus subtilis subsp. subtilis BAB-1 (Prokaryotes > Bacteria > Bacilli > Bacillus)
The steps and any description are KEGG's general ones. This genome's genes are matched to them by orthology.
Class: Cellular Processes > Cellular community - prokaryotes

Quorum sensing (QS) is a regulatory system that allows bacteria to share information about cell density and adjust gene expression accordingly. All QS bacteria produce and release chemical signal molecules called autoinducers (AIs) that increase in concentration as a function of cell density. The most commonly studied AIs belong to one of the following three categories: acylated homoserine lactones, also referred to as AI-1, used by Gram-negative bacteria; peptide signals, used by Gram-positive bacteria; and AI-2, used by both Gram-negative and Gram-positive bacteria. QS can be divided into at least 4 steps: production of AIs by the bacterial cell; release of AIs, either actively or passively, into the surrounding environment; recognition of AIs by specific receptors; and leading to changes in gene regulation once they exceed a threshold concentration. The processes controlled by QS include virulence, competence, conjugation, antibiotic production, motility, sporulation, and biofilm formation.

Interactions and regulation (reference wiring, genes placed by orthology)
* Key: -> activation, -| inhibition, => induced expression, =| repressed expression, --- binding, -+- dissociation, ..> indirect effect, -/- lost interaction, ... state change.
* I653_14700 [luxS] is linked to R-THMF (relation type not given)
* I653_15265 [comX] is linked to I653_15260 [comP] via ComX pheromone
* I653_15260 [comP] -> I653_15255 [comA] (phosphorylation)
* I653_15255 [comA] => I653_01770 [srfAC]; I653_01775 [srfATE]
* I653_15255 [comA] -| I653_18335 [rapF]
* I653_01910 [phrC] is linked to I653_01905 [rapC] and I653_17940 [rapB] via PhrC pentapeptide/PhrF pentapeptide/PhrK pentapeptide
* I653_17940 [rapB] -| I653_18170 [spo0F] (dephosphorylation)
* I653_18170 [spo0F] -> I653_11630 [spo0A] (phosphorylation)
* I653_01905 [rapC] -| I653_15255 [comA]
* I653_18340 [phrF] is linked to I653_18335 [rapF] via PhrC pentapeptide/PhrF pentapeptide/PhrK pentapeptide
* I653_19800 [phrG] is linked to I653_19795 [rapG] via PhrC pentapeptide/PhrF pentapeptide/PhrK pentapeptide
* I653_19795 [rapG] -| I653_15255 [comA]; I653_17280 [degU]
* I653_03450 [phrH] is linked to I653_03445 [rapH]/I653_12565 [rapH] via PhrC pentapeptide/PhrF pentapeptide/PhrK pentapeptide
* I653_03445 [rapH]/I653_12565 [rapH] -| I653_15255 [comA]; I653_17280 [degU]
* I653_03445 [rapH]/I653_12565 [rapH] -| I653_18170 [spo0F] (dephosphorylation)
* I653_06345 [phrA] is linked to I653_06340 [rapA] via PhrC pentapeptide/PhrF pentapeptide/PhrK pentapeptide
* I653_06340 [rapA] -| I653_18170 [spo0F] (dephosphorylation)
* I653_13305 [spo0B] -> I653_11630 [spo0A] (phosphorylation)

Genes
* I653_14700: S-ribosylhomocysteinase [K07173; EC 4.4.1.21]
* hfq (I653_08905): RNA-binding protein Hfq [K03666]
* I653_10820: anthranilate synthase component I [K01657; EC 4.1.3.27]
* I653_03790: pectate lyase [K01728; EC 4.2.2.2]
* I653_13630: long-chain-fatty-acid--CoA ligase [K01897; EC 6.2.1.3]
* I653_02955: endo-1,4-beta-mannosidase [K01218; EC 3.2.1.78]
* I653_11135: fused diaminohydroxyphosphoribosylaminopyrimidine deaminase [K11752; EC 3.5.4.26, 1.1.1.193]
* I653_05805: oligopeptide ABC transporter [K15580]
* I653_05810: oligopeptide ABC transporter permease [K15581]
* I653_05815: oligopeptide ABC transporter (permease) [K15582]
* I653_05820: oligopeptide transport ATP-binding protein OppD [K15583]
* I653_05825: sporulation protein [K10823]
* I653_05775: oligopeptide-binding protein [K02035]
* I653_05790: oligopeptide transport system permease protein [K02034]
* I653_05765: oligopeptide ABC transporter (ATP-binding protein) [K02031]
* I653_06660: cell wall oligopeptide ABC transporter ATP-binding protein [K02032]
* I653_05770: oligopeptide ABC transporter ATP-binding protein [K02032]
* I653_11450: OxaA-like protein precursor [K03217]
* I653_20200: OxaA-like protein precursor [K03217]
* I653_01090: extracellular metalloprotease [K01318; EC 3.4.21.19]
* I653_15265: hypothetical protein [K02253]
* I653_15270: transcriptional regulator [K02251]
* I653_15260: two-component sensor histidine kinase [K07680; EC 2.7.13.3]
* I653_15255: Respons regulator ComA [K07691]
* I653_05270: competence transcription factor [K02250]
* I653_01770: surfactin synthetase [K15656]
* I653_01775: surfactin synthetase [K15657]
* I653_01910: regulator of the activity of phosphatase RapC [K06353]
* I653_18340: hypothetical protein [K06355]
* I653_19800: secreted regulator of the activity of phosphatase RapG [K06356]
* I653_03450: inhibitor of regulatory cascade [K20389]
* I653_06345: inhibitor of the activity of phosphatase RapA [K06352]
* I653_13155: bifunctional preprotein translocase subunit SecD/SecF [K12257]
* secE (I653_00505): preprotein translocase subunit SecE [K03073]
* secG (I653_16290): preprotein translocase subunit SecG [K03075]
* secY (I653_00685): preprotein translocase subunit SecY [K03076]
* yajC (I653_13180): preprotein translocase subunit YajC [K03210]
* I653_17180: preprotein translocase subunit SecA [K03070; EC 7.4.2.8]
* I653_08200: signal recognition particle-docking protein FtsY [K03110]
* I653_08215: signal recognition particle protein [K03106; EC 3.6.5.4]
* I653_01905: response regulator aspartate phosphatase [K06361; EC 3.1.-.-]
* I653_18335: response regulator aspartate phosphatase [K06364; EC 3.1.-.-]
* I653_19795: response regulator aspartate phosphatase [K06365; EC 3.1.-.-]
* I653_03445: Response regulator aspartate phosphatase H [K06366; EC 3.1.-.-]
* I653_12565: response regulator aspartate phosphatase B [K06366; EC 3.1.-.-]
* I653_06340: response regulator aspartate phosphatase [K06359; EC 3.1.-.-]
* I653_17940: response regulator aspartate phosphatase [K06360; EC 3.1.-.-]
* I653_17280: two-component response regulator [K07692]
* I653_18170: Stage sporulation protein F [K02490]
* I653_13305: sporulation initiation phosphotransferase [K06375; EC 2.7.-.-]
* I653_11630: response regulator [K07699]
* I653_05620: Neutral protease B precursor [K08777; EC 3.4.24.-]
